2702.488 (emmamglass/bacterialvaginosis_interactions): Fructose and mannose metabolism
Organism: Gardnerella vaginalis
8 reactions and 8 genes.
The model file names no subsystems; reactions are grouped by the subsystem or pathway that their identifiers have in BiGG, VMH, KEGG or MetaCyc, so a group may be only a fragment of its pathway.
The model names genes by KEGG entries, such as gvh:HMPREF9231_0870. These are probably homologs, not this organism's own genes.

1. L-Fuconate hydro-lyase, EC 4.2.1.68
   L-Fuconate => 2-Dehydro-3-deoxy-L-fuconate + H2O  (cytosol)
   Genes: gvh:HMPREF9231_0870

2. L-Fuculose-1-Phosphate Lactaldehyde-Lyase, EC 4.1.2.17
   L-Fuculose1-phosphate <=> L-Lactaldehyde + Glycerone-phosphate  (cytosol)
   Genes: rpne:NCTC8284_00979

3. D-Fructose 1-phosphate D-glyceraldehyde-3-phosphate-lyase, EC 4.1.2.13
   D-fructose-1-phosphate <=> D-Glyceraldehyde + Glycerone-phosphate  (cytosol)
   Genes: gvh:HMPREF9231_1338

4. D-Mannose 6-phosphate 1,6-phosphomutase, EC 5.4.2.8
   D-Mannose1-phosphate <=> D-mannose-6-phosphate  (cytosol)
   Genes: hea:HL652_03140

5. L-fucose:NAD+ 1-oxidoreductase, EC 1.1.1.122
   L-Fucose + NAD <=> L-Fucono-1,5-lactone + NADH + H+  (cytosol)
   Genes: gvg:HMPREF0421_20694

6. Mannose-1-Phosphate Guanylyltransferase, EC 2.7.7.13
   GTP + D-Mannose1-phosphate => GDP-mannose + PPi  (cytosol)
   Genes: ful:C4N20_04100

7. alpha-D-Glucose aldose-ketose-isomerase, EC 5.3.1.5
   ALPHA-D-GLUCOSE <=> D-Fructose  (cytosol)
   Genes: bad:BAD_0422

8. ATP:D-fructose 6-phosphotransferase, EC 2.7.1.1, 2.7.1.4
   D-Fructose + ATP <=> 6-O-phosphonato-beta-D-fructofuranose + ADP + H+  (cytosol)
   Genes: gvh:HMPREF9231_0350

Genes: gvh:HMPREF9231_0870, gvh:HMPREF9231_0350, rpne:NCTC8284_00979, hea:HL652_03140, gvg:HMPREF0421_20694, gvh:HMPREF9231_1338, ful:C4N20_04100, bad:BAD_0422